AGORA 1.03 Aeromonas jandaei Riv2: genome-scale metabolic model of Aeromonas jandaei Riv2
AGORA reconstructs the metabolism of human gut microbes semi-automatically (Magnusdottir et al. 2017, PMID 27893703).

The model has 1511 reactions, 1239 metabolites and 986 genes. Metabolites by compartment: cytosol 1084, extracellular space 155.

Subsystems (reactions, genes):
- Transport, extracellular: 188, 175
- Glycerophospholipid metabolism: 183, 30
- Exchange/demand reaction: 165, 104
- Fatty acid synthesis: 114, 17
- Nucleotide interconversion: 76, 57
- Valine, leucine, and isoleucine metabolism: 44, 33
- Arginine and proline metabolism: 34, 33
- Glycolysis/gluconeogenesis: 34, 39
- Lipopolysaccharide biosynthesis: 30, 18
- Folate metabolism: 26, 24
- Cell wall biosynthesis: 25, 23
- Methionine and cysteine metabolism: 24, 22
- Pyrimidine synthesis: 24, 21
- Pyruvate metabolism: 23, 37
- Citric acid cycle: 22, 24
- Ubiquinone and other terpenoid-quinone biosynthesis: 21, 17
- NAD metabolism: 20, 17
- Glycine, serine, alanine, and threonine metabolism: 19, 33
- Peptide metabolism: 18, 8
- Histidine metabolism: 18, 17
- Starch and sucrose metabolism: 16, 13
- Reactions with no subsystem: 16, 45
- Pentose phosphate pathway: 16, 16
- Vitamin B12 metabolism: 15, 8
- Pyrimidine catabolism: 15, 13
- Propanoate metabolism: 14, 24
- Terpenoid backbone biosynthesis: 14, 8
- Phenylalanine metabolism: 14, 19
- CoA synthesis: 13, 10
- Vitamin B6 metabolism: 13, 12
- Purine catabolism: 13, 24
- Tryptophan metabolism: 13, 13
- Purine synthesis: 13, 14
- Alanine and aspartate metabolism: 13, 19
- Vitamin B2 metabolism: 13, 18
- Aminosugar metabolism: 12, 19
- Glutamate metabolism: 9, 20
- Fatty acid oxidation: 9, 9
- Lysine metabolism: 9, 10
- Heme synthesis: 9, 11
- Fructose and mannose metabolism: 9, 9
- Glyoxylate and dicarboxylate metabolism: 9, 11
- Tyrosine metabolism: 8, 15
- Pentose and glucuronate interconversions: 7, 9
- Urea cycle: 7, 11
- Thiamine metabolism: 7, 8
- Galactose metabolism: 7, 9
- Butanoate metabolism: 6, 8
- beta-Alanine metabolism: 6, 11
- Biotin metabolism: 6, 8
- Unassigned: 6, 7
- Plant polysaccharide degradation: 5, 2
- Nitrogen metabolism: 5, 8
- Nucleotide salvage pathway: 4, 4
- Glutathione metabolism: 4, 11
- Cholesterol metabolism: 4, 3
- Sulfur metabolism: 4, 5
- Aminobenzoate degradation: 3, 5
- Miscellaneous: 3, 2
- Inositol phosphate metabolism: 3, 1
- ROS detoxification: 3, 5
- Ascorbate and aldarate metabolism: 2, 3
- Oxidative phosphorylation: 2, 6
- Methane metabolism: 2, 1
- Nucleotide sugar metabolism: 2, 4
- tRNA Charging: 2, 2
- CoA catabolism: 2, 2
- Others: 2, 2
- Bile acid synthesis: 2, 6
- Selenoamino acid metabolism: 2, 3
- Phosphonate and phosphinate metabolism: 1, 1
- Tetrahydrobiopterin metabolism: 1, 2
- Biosynthesis of siderophore group nonribosomal peptides: 1, 2
- Taurine and hypotaurine metabolism: 1, 1
- O-Glycan degradation: 1, 1
- Benzoate degradation: 1, 2
- Aminophosphonate metabolism: 1, 1
- Vitamin A metabolism: 1, 4
- Lipoate metabolism: 1, 1
- Carbon fixation in photosynthetic organisms: 1, 1

Biomass reaction biomass423: 0.0030965 10-Formyltetrahydrofolate + 0.0030965 2-Demethylmenaquinone 8 + 0.0030965 5-Methyltetrahydrofolate + 0.0030965 acyl carrier protein + 0.025011 Peptidoglycan polymer (n subunits) + 0.0030965 Adenosylcobalamin + 0.42793 L-alanine + 0.0030965 S-Adenosyl-L-methionine + 0.2467 L-argininium(1+) + 0.20083 L-asparagine + 0.20083 L-aspartate(1-) + 40.1102 ATP + 0.0030965 calcium(2+) + 0.0030965 Chloride + 0.010648 cardiolipin (tetraoctadecanoyl, n-C18:0) + 0.010648 cardiolipin (14-methyl-hexadecanoyl, anteiso-C17) + 0.010648 cardiolipin (15-methyl-hexadecanoyl, iso-C17) + 0.0030965 Coenzyme A + 0.0030965 Co2+ + 0.025011 core oligosaccharide lipid A + 0.084104 CTP + 0.0030965 Cu2+ + 0.076146 L-cysteine + 0.013122 dATP + 0.018916 dCTP + 0.018916 dGTP + DNA replication + 0.013122 dTTP + 0.0030965 Flavin adenine dinucleotide oxidized + 0.0030965 Fe2+ + 0.0030965 Fe3+ + 0.21909 L-glutamine + 0.21909 L-glutamate(1-) + 0.50987 Glycine + 0.0030965 Reduced glutathione + 0.13541 GTP + 35.5403 Water + 0.079264 L-histidine + 0.2418 L-isoleucine + 0.0030965 potassium + 0.37539 L-leucine + 0.28544 L-lysinium(1+) + 0.1278 L-methionine + 0.0030965 magnesium + 0.0030965 Mn2+ + 0.0030965 Menaquinone 8 + 0.0030965 Nicotinamide adenine dinucleotide + 0.0030965 Nicotinamide adenine dinucleotide phosphate + 0.010648 phosphatidylethanolamine (dioctadecanoyl, n-C18:0) + 0.010648 Phosphatidylethanolamine (14-methyl-hexadecanoyl, anteiso-C17) + 0.010648 Phosphatidylethanolamine (15-methyl-hexadecanoyl, iso-C17) + 0.010648 Phosphatidylglycerol (dioctadecanoyl, n-C18:0) + 0.010648 Phosphatidylglycerol (14-methyl-hexadecanoyl, anteiso-C17) + 0.010648 Phosphatidylglycerol (15-methyl-hexadecanoyl, iso-C17) + 0.15452 L-phenylalanine + 0.0030965 Protoheme + 0.18435 L-proline + Protein biosynthesis + 0.0030965 Putrescine + 0.0030965 Pyridoxal 5-phosphate + 0.0030965 Ubiquinone-8 + 0.0030965 Riboflavin + RNA transcription + 0.17946 L-serine + 0.0030965 Siroheme + 0.0030965 sulfate + 0.0030965 Spermidine + 0.0030965 5,6,7,8-Tetrahydrofolate + 0.0030965 Thiamine diphosphate + 0.21107 L-threonine + 0.047202 L-tryptophan + 0.12068 L-tyrosine + 0.025011 Undecaprenyl diphosphate + 0.090832 UTP + 0.35223 L-valine + 0.0030965 Zinc => 0.025011 Peptidoglycan polymer (n-1 subunits) + 40 ADP + 0.0030965 apoprotein + Produced biomass + 0.0030965 Cobinamide + 0.0030965 5,6-Dimethylbenzimidazole + 40 proton + 39.9969 hydrogenphosphate + 0.48459 Diphosphate